Xylene degradation - Geobacillus sp. LC300
KEGG pathway gel00622
Organism: Geobacillus sp. LC300 (Prokaryotes > Bacteria > Bacilli > Geobacillus)
The steps and any description are KEGG's general ones. This genome's genes are matched to them by orthology.
Only part of this genome's gene assignments is listed here.
Class: Metabolism > Xenobiotics biodegradation and metabolism

Reactions
- 2-Hydroxy-5-methyl-cis,cis-muconate <=> 2-Oxo-5-methyl-cis-muconate (R05389, EC 5.3.2.6). Catalysed by 4-oxalocrotonate tautomerase: IB49_09600.
